2702.523 (emmamglass/bacterialvaginosis_interactions): Glycine, serine and threonine metabolism
Organism: Gardnerella vaginalis
12 reactions and 12 genes.
The model file names no subsystems; reactions are grouped by the subsystem or pathway that their identifiers have in BiGG, VMH, KEGG or MetaCyc, so a group may be only a fragment of its pathway.
Identifiers like bph:Bphy_6284 are KEGG genes, often of other species, which seem to stand in for this genome's matching genes.

1. Creatine amidinohydrolase (rxn01142_c), EC 3.5.3.3
   Creatine + H2O → Urea + Sarcosine  (cytosol)
   Genes: bph:Bphy_6284

2. Homoserine Dehydrogenase (rxn27933_c), EC 1.1.1.3
   L-Homoserine + NAD ⇌ L-Aspartate4-semialdehyde + NADH + H+  (cytosol)
   Genes: gvg:HMPREF0421_20315

3. Homoserine Dehydrogenase (rxn27932_c), EC 1.1.1.3
   NADP + L-Homoserine ⇌ NADPH + H+ + L-Aspartate4-semialdehyde  (cytosol)
   Genes: gvg:HMPREF0421_20315

4. Aspartate-Semialdehyde Dehydrogenase (rxn33374_c), EC 1.2.1.11
   4-Phospho-L-aspartate + NADPH + H+ ⇌ NADP + Phosphate + L-Aspartate4-semialdehyde  (cytosol)
   Genes: gvg:HMPREF0421_20040 or kci:CKCE_0405

5. ATP:L-homoserine O-phosphotransferase (rxn38153_c), EC 2.7.1.39
   ATP + L-Homoserine → ADP + H+ + O-Phospho-L-homoserine  (cytosol)
   Genes: gvg:HMPREF0421_20316 or gvg:HMPREF0421_20507

6. O-Phospho-L-homoserine phospho-lyase (adding water) (rxn31088_c), EC 4.2.3.1, 4.2.99.2
   O-Phospho-L-homoserine + H2O → L-Threonine + Phosphate  (cytosol)
   Genes: gvh:HMPREF9231_0704

7. Aspartate Kinase (rxn27724_c), EC 2.7.2.4
   ATP + L-Aspartate ⇌ ADP + 4-Phospho-L-aspartate  (cytosol)
   Genes: blo:BL0493 or gvg:HMPREF0421_20042

8. R09800 (rxn16641_c), EC 3.5.4.44
   Ectoine + H2O ⇌ (2S)-2-acetamido-4-aminobutanoate  (cytosol)
   Genes: rsq:Rsph17025_3177

9. L-O-Phosphoserine phosphohydrolase (rxn30983_c), EC 3.1.3.3
   phosphoserine + H2O → Phosphate + L-Serine  (cytosol)
   Genes: gvh:HMPREF9231_0776

10. L-Serine Ammonia-Lyase (rxn32961_c), EC 4.2.1.13, 4.3.1.17, 4.3.1.19
   L-Serine → NH3 + Pyruvate  (cytosol)
   Genes: gvg:HMPREF0421_20456

11. 5,10-Methylenetetrahydrofolate:glycine hydroxymethyltransferase (rxn00692_c), EC 2.1.2.1
   5-10-Methylenetetrahydrofolate + H2O + Glycine ⇌ L-Serine + Tetrahydrofolate  (cytosol)

12. L-Serine Hydro-Lyase [Adding 1-C-(Indol-3-Yl)Glycerol 3-Phosphate; L-Tryptophan And Glyceraldehyde-3-Phosphate-Forming] (rxn01964_c), EC 4.2.1.20
   Indoleglycerol phosphate + L-Serine ⇌ L-Tryptophan + H2O + Glyceraldehyde3-phosphate  (cytosol)

Genes: bph:Bphy_6284, gvh:HMPREF9231_0704, gvg:HMPREF0421_20315, gvg:HMPREF0421_20316, gvg:HMPREF0421_20507, gvg:HMPREF0421_20040, kci:CKCE_0405, blo:BL0493, gvg:HMPREF0421_20042, rsq:Rsph17025_3177, gvh:HMPREF9231_0776, gvg:HMPREF0421_20456